# Biosynthesis of secondary metabolites - Rugamonas sp. DEMB1 (part 2 of 3)
KEGG pathway rug01110
Organism: Rugamonas sp. DEMB1 (Prokaryotes > Bacteria > Betaproteobacteria > Rugamonas)
Projected from a reference pathway through KEGG orthologs, so not all of it need apply to this organism.

[Tryptophan biosynthesis, chorismate => tryptophan (module M00023, partly present)]
Step 1: Chorismate <=> Anthranilate. Chorismate + Ammonia <=> Anthranilate + Pyruvate + H2O (R00985, EC 4.1.3.27). Catalysed by anthranilate synthase component I: trpE (QC826_25530); anthranilate synthase component II: QC826_25535. Alternatively: Chorismate + L-Glutamine <=> Anthranilate + Pyruvate + L-Glutamate (R00986, EC 4.1.3.27). Catalysed by anthranilate synthase component I: trpE; anthranilate synthase component II: QC826_25535.
Step 2: Anthranilate <=> N-(5-Phospho-D-ribosyl)anthranilate. N-(5-Phospho-D-ribosyl)anthranilate + Diphosphate <=> Anthranilate + 5-Phospho-alpha-D-ribose 1-diphosphate (R01073, EC 2.4.2.18). Catalysed by anthranilate phosphoribosyltransferase: trpD (QC826_25540).
Step 3: N-(5-Phospho-D-ribosyl)anthranilate <=> 1-(2-Carboxyphenylamino)-1-deoxy-D-ribulose 5-phosphate (R03509, EC 5.3.1.24). Catalysed by phosphoribosylanthranilate isomerase: QC826_06575.
Step 4: 1-(2-Carboxyphenylamino)-1-deoxy-D-ribulose 5-phosphate <=> Indoleglycerol phosphate. 1-(2-Carboxyphenylamino)-1-deoxy-D-ribulose 5-phosphate <=> Indoleglycerol phosphate + CO2 + H2O (R03508, EC 4.1.1.48). Catalysed by indole-3-glycerol phosphate synthase: trpC (QC826_25545).
Step 5: Indoleglycerol phosphate <=> L-Tryptophan. L-Serine + Indoleglycerol phosphate <=> L-Tryptophan + D-Glyceraldehyde 3-phosphate + H2O (R02722, EC 4.2.1.20). Catalysed by tryptophan synthase beta chain: trpB (QC826_06580).

[Pyocyanine biosynthesis, chorismate => pyocyanine (module M00835, partly present)]
Step 1: Chorismate <=> 2-Amino-2-deoxyisochorismate. 2-Amino-2-deoxyisochorismate + L-Glutamate <=> Chorismate + L-Glutamine (R08956, EC 2.6.1.86). Catalysed by 2-amino-4-deoxychorismate synthase: QC826_13635.
Step 2: 2-Amino-2-deoxyisochorismate <=> (5S,6S)-6-Amino-5-hydroxycyclohexa-1,3-diene-1-carboxylate. 2-Amino-2-deoxyisochorismate + H2O <=> (5S,6S)-6-Amino-5-hydroxycyclohexa-1,3-diene-1-carboxylate + Pyruvate (R11463, EC 3.3.2.15). Catalysed by trans-2,3-dihydro-3-hydroxyanthranilic acid synthase: QC826_13640.
Step 3: (5S,6S)-6-Amino-5-hydroxycyclohexa-1,3-diene-1-carboxylate <=> (1R,6S)-6-Amino-5-oxocyclohex-2-ene-1-carboxylate (R09707, EC 5.3.3.17). Catalysed by trans-2,3-dihydro-3-hydroxyanthranilate isomerase: QC826_13625.
Step 4: (1R,6S)-6-Amino-5-oxocyclohex-2-ene-1-carboxylate <=> (1R,5aS,6R)-4a-Hydroxy-1,4,4a,5,5a,6,9,10a-octahydrophenazine-1,6-dicarboxylate. 2 (1R,6S)-6-Amino-5-oxocyclohex-2-ene-1-carboxylate <=> (1R,5aS,6R)-4a-Hydroxy-1,4,4a,5,5a,6,9,10a-octahydrophenazine-1,6-dicarboxylate + H2O (R11568). Catalysed by phenazine biosynthesis protein: QC826_13645.
Step 5: (1R,5aS,6R)-4a-Hydroxy-1,4,4a,5,5a,6,9,10a-octahydrophenazine-1,6-dicarboxylate <=> (1R,6R)-1,4,5,5a,6,9-Hexahydrophenazine-1,6-dicarboxylate. (1R,5aS,6R)-4a-Hydroxy-1,4,4a,5,5a,6,9,10a-octahydrophenazine-1,6-dicarboxylate <=> (1R,6R)-1,4,5,5a,6,9-Hexahydrophenazine-1,6-dicarboxylate + H2O (R11569). Catalysed by phenazine biosynthesis protein: QC826_13645.
Step 6: (1R,6R)-1,4,5,5a,6,9-Hexahydrophenazine-1,6-dicarboxylate => (1R,10aS)-1,4,10,10a-Tetrahydrophenazine-1-carboxylate. (1R,6R)-1,4,5,5a,6,9-Hexahydrophenazine-1,6-dicarboxylate + Oxygen <=> (1R,10aS)-1,4,10,10a-Tetrahydrophenazine-1-carboxylate + Hydrogen peroxide + CO2 (R11570). Non-enzymatic.
Step 7: (1R,10aS)-1,4,10,10a-Tetrahydrophenazine-1-carboxylate <=> (10aS)-10,10a-Dihydrophenazine-1-carboxylate. (1R,10aS)-1,4,10,10a-Tetrahydrophenazine-1-carboxylate + Oxygen <=> (10aS)-10,10a-Dihydrophenazine-1-carboxylate + Hydrogen peroxide (R11491, EC 1.10.3.16). Catalysed by dihydrophenazinedicarboxylate synthase: QC826_13620.
Step 8: (10aS)-10,10a-Dihydrophenazine-1-carboxylate <=> 5,10-Dihydrophenazine-1-carboxylate (R11576). Non-enzymatic.
Step 9: 5,10-Dihydrophenazine-1-carboxylate => Phenazine-1-carboxylate. 5,10-Dihydrophenazine-1-carboxylate + Oxygen <=> Phenazine-1-carboxylate + Hydrogen peroxide (R11577). Non-enzymatic.
Step 10: Phenazine-1-carboxylate <=> 5-Methylphenazine-1-carboxylate. Reaction R11533. No gene is listed for this step.
Step 11: 5-Methylphenazine-1-carboxylate <=> Pyocyanine. Reaction R11346. No gene is listed for this step.

[Glyoxylate cycle (module M00012, partly present)]
Step 1: Acetyl-CoA + Oxaloacetate <=> Citrate. Citrate + CoA <=> Acetyl-CoA + H2O + Oxaloacetate (R00351, EC 2.3.3.1, 2.3.3.5). Catalysed by citrate synthase: QC826_04710, QC826_14795; 2-methylcitrate synthase: prpC (QC826_21110).
Step 2: Citrate <=> cis-Aconitate. Citrate <=> cis-Aconitate + H2O (R01325, EC 4.2.1.3). Catalysed by aconitate hydratase 2 / 2-methylisocitrate dehydratase: QC826_11100.
Step 3: cis-Aconitate <=> Isocitrate. Isocitrate <=> cis-Aconitate + H2O (R01900, EC 4.2.1.3). Catalysed by aconitate hydratase 2 / 2-methylisocitrate dehydratase: QC826_11100.
Step 4: Isocitrate <=> Glyoxylate. Isocitrate <=> Succinate + Glyoxylate (R00479, EC 4.1.3.1). Catalysed by isocitrate/methylisocitrate lyase: aceA (QC826_09130), QC826_25955.
Step 5: Acetyl-CoA + Glyoxylate <=> (S)-Malate. (S)-Malate + CoA <=> Acetyl-CoA + H2O + Glyoxylate (R00472, EC 2.3.3.9). Catalysed by malate synthase: aceB (QC826_12220).
Step 6: (S)-Malate <=> Oxaloacetate. Reaction R00342. No gene is listed for this step.

[Threonine biosynthesis, aspartate => homoserine => threonine (module M00018, partly present)]
Step 1: L-Aspartate <=> 4-Phospho-L-aspartate. Reaction R00480 (QC826_17705), as in step 1 of module M00527.
Step 2: 4-Phospho-L-aspartate <=> L-Aspartate 4-semialdehyde. Reaction R02291 (asd), as in step 2 of module M00527.
Step 3: L-Aspartate 4-semialdehyde <=> L-Homoserine. L-Homoserine + NAD+ <=> L-Aspartate 4-semialdehyde + NADH + H+ (R01773, EC 1.1.1.3). Catalysed by homoserine dehydrogenase: QC826_06865. Alternatively: L-Homoserine + NADP+ <=> L-Aspartate 4-semialdehyde + NADPH + H+ (R01775, EC 1.1.1.3). Catalysed by homoserine dehydrogenase: QC826_06865.
Step 4: L-Homoserine <=> O-Phospho-L-homoserine. ATP + L-Homoserine <=> ADP + O-Phospho-L-homoserine (R01771, EC 2.7.1.39). Catalysed by phosphoserine / homoserine phosphotransferase: thrH (QC826_29770); homoserine kinase type II: QC826_24655.
Step 5: O-Phospho-L-homoserine <=> L-Threonine. Reaction R01466. No gene is listed for this step.

[Ornithine-ammonia cycle (module M00978, partly present)]
Step 1: Ammonia <=> L-Glutamine. ATP + L-Glutamate + Ammonia <=> ADP + Orthophosphate + L-Glutamine (R00253, EC 6.3.1.2). Catalysed by glutamine synthetase: glnT (QC826_01390), QC826_01395.
Step 2: L-Glutamine <=> Carbamoyl phosphate. 2 ATP + L-Glutamine + HCO3- + H2O <=> 2 ADP + Orthophosphate + L-Glutamate + Carbamoyl phosphate (R00575, EC 6.3.5.5). Catalysed by carbamoyl-phosphate synthase large subunit: carB (QC826_18190).
Step 3: Carbamoyl phosphate <=> L-Citrulline. Carbamoyl phosphate + L-Ornithine <=> Orthophosphate + L-Citrulline (R01398, EC 2.1.3.3). Catalysed by ornithine carbamoyltransferase: argF (QC826_20815).
Step 4: L-Citrulline <=> N-(L-Arginino)succinate. ATP + L-Citrulline + L-Aspartate <=> AMP + Diphosphate + N-(L-Arginino)succinate (R01954, EC 6.3.4.5). Catalysed by argininosuccinate synthase: QC826_20820.
Step 5: N-(L-Arginino)succinate <=> L-Arginine. N-(L-Arginino)succinate <=> Fumarate + L-Arginine (R01086, EC 4.3.2.1). Catalysed by argininosuccinate lyase: argH (QC826_02385).
Step 6: L-Arginine <=> CO2 + Ammonia. Reaction R13308. No gene is listed for this step.

[Pantothenate biosynthesis, valine/L-aspartate => pantothenate (module M00119, partly present)]
Step 1: L-Valine <=> 3-Methyl-2-oxobutanoic acid. Reaction R01214 (QC826_11560), as in step 5 of module M00019.
Step 2: 3-Methyl-2-oxobutanoic acid <=> 2-Dehydropantoate. 5,10-Methylenetetrahydrofolate + 3-Methyl-2-oxobutanoic acid + H2O <=> Tetrahydrofolate + 2-Dehydropantoate (R01226, EC 2.1.2.11). Catalysed by 3-methyl-2-oxobutanoate hydroxymethyltransferase: panB (QC826_01405).
Step 3: 2-Dehydropantoate <=> (R)-Pantoate. (R)-Pantoate + NADP+ <=> 2-Dehydropantoate + NADPH + H+ (R02472, EC 1.1.1.169). Catalysed by 2-dehydropantoate 2-reductase: QC826_04015, QC826_18000.
Step 4: New starting compound: L-Aspartate <=> beta-Alanine. L-Aspartate <=> beta-Alanine + CO2 (R00489, EC 4.1.1.11). Catalysed by aspartate 1-decarboxylase: QC826_26830.
Step 5: (R)-Pantoate + beta-Alanine <=> Pantothenate. Reaction R02473. No gene is listed for this step.

[Phenylalanine biosynthesis, chorismate => phenylpyruvate => phenylalanine (module M00024, partly present)]
Step 1: Chorismate <=> Prephenate. Reaction R01715. No gene is listed for this step.
Step 2: Prephenate <=> Phenylpyruvate. Prephenate <=> Phenylpyruvate + H2O + CO2 (R01373, EC 4.2.1.51, 4.2.1.91). Catalysed by cyclohexadienyl dehydratase: aroQ (QC826_11680).
Step 3: Phenylpyruvate <=> L-Phenylalanine. L-Phenylalanine + 2-Oxoglutarate <=> Phenylpyruvate + L-Glutamate (R00694, EC 2.6.1.57, 2.6.1.9). Catalysed by histidinol-phosphate aminotransferase: hisC; aromatic-amino-acid transaminase: QC826_07485, QC826_17595.

[C10-C20 isoprenoid biosynthesis, bacteria (module M00364, partly present)]
Step 1: Dimethylallyl diphosphate + Isopentenyl diphosphate <=> Geranyl diphosphate. Dimethylallyl diphosphate + Isopentenyl diphosphate <=> Diphosphate + Geranyl diphosphate (R01658, EC 2.5.1.1). Catalysed by farnesyl diphosphate synthase: QC826_24590.
Step 2: Geranyl diphosphate + Isopentenyl diphosphate <=> trans,trans-Farnesyl diphosphate. Geranyl diphosphate + Isopentenyl diphosphate <=> Diphosphate + trans,trans-Farnesyl diphosphate (R02003, EC 2.5.1.10). Catalysed by farnesyl diphosphate synthase: QC826_24590.
Step 3: trans,trans-Farnesyl diphosphate + Isopentenyl diphosphate <=> Geranylgeranyl diphosphate. Reaction R02061. No gene is listed for this step.

[Further reactions]
  3-Oxo-OPC8-CoA <=> OPC6-CoA. OPC6-CoA + Acetyl-CoA <=> CoA + 3-Oxo-OPC8-CoA (R07891, EC 2.3.1.16). Catalysed by acetyl-CoA acyltransferase: QC826_14105, QC826_26620.
  3-Oxo-OPC6-CoA <=> OPC4-CoA. OPC4-CoA + Acetyl-CoA <=> CoA + 3-Oxo-OPC6-CoA (R07895, EC 2.3.1.16). Catalysed by acetyl-CoA acyltransferase: QC826_14105, QC826_26620.
  3-Oxo-OPC4-CoA <=> (+)-7-Isojasmonic acid CoA. (+)-7-Isojasmonic acid CoA + Acetyl-CoA <=> CoA + 3-Oxo-OPC4-CoA (R07899, EC 2.3.1.16). Catalysed by acetyl-CoA acyltransferase: QC826_14105, QC826_26620.
  Geranylgeranyl diphosphate <=> Prephytoene diphosphate. 2 Geranylgeranyl diphosphate <=> Diphosphate + Prephytoene diphosphate (R02065, EC 2.5.1.32). Catalysed by 15-cis-phytoene synthase: hpnD (QC826_12620).
  Prephytoene diphosphate <=> 15-cis-Phytoene. Prephytoene diphosphate <=> Diphosphate + 15-cis-Phytoene (R04218, EC 2.5.1.32). Catalysed by 15-cis-phytoene synthase: hpnD.
  Acetyl-CoA <=> Acetoacetyl-CoA. 2 Acetyl-CoA <=> CoA + Acetoacetyl-CoA (R00238, EC 2.3.1.16, 2.3.1.9). Catalysed by acetyl-CoA C-acetyltransferase: QC826_12180, QC826_14105, QC826_28680, QC826_30010; acetyl-CoA acyltransferase: QC826_14105, QC826_26620.
  trans-Anhydromevalonate 5-phosphate <=> Isopentenyl phosphate. trans-Anhydromevalonate 5-phosphate <=> Isopentenyl phosphate + CO2 (R12895, EC 4.1.1.126). Catalysed by flavin prenyltransferase: QC826_30045.
  Glycolate + Oxygen <=> Glyoxylate + Hydrogen peroxide (R00475, EC 1.1.3.15). Catalysed by glycolate dehydrogenase FAD-linked subunit: QC826_24570; glycolate dehydrogenase FAD-binding subunit: glcE (QC826_24565); glycolate dehydrogenase iron-sulfur subunit: glcF (QC826_24560).
  Hydrogen peroxide <=> Oxygen. 2 Hydrogen peroxide <=> Oxygen + 2 H2O (R00009, EC 1.11.1.6). Catalysed by catalase: QC826_07110.
  Glyoxylate + L-Glutamate <=> 2-Oxoglutarate + Glycine. Glycine + 2-Oxoglutarate <=> Glyoxylate + L-Glutamate (R00372, EC 2.6.1.-). Catalysed by 2-aminoadipate transaminase: QC826_08695.
  Hydroxypyruvate <=> D-Glycerate. D-Glycerate + NAD+ <=> Hydroxypyruvate + NADH + H+ (R01388, EC 1.1.1.29). Catalysed by glycerate dehydrogenase: QC826_10070.
  Glycine <=> Ammonia. Glycine + Tetrahydrofolate + NAD+ <=> 5,10-Methylenetetrahydrofolate + Ammonia + CO2 + NADH + H+ (R01221, EC 1.4.1.27). Catalysed by glycine cleavage system P protein (glycine dehydrogenase): gcvP (QC826_16470); dihydrolipoyl dehydrogenase: lpdA (QC826_04655), lpdA (QC826_07290), QC826_30295; glycine cleavage system T protein (aminomethyltransferase): gcvT (QC826_16460); glycine cleavage system H protein: gcvH (QC826_16465).
  Demethylmenaquinol <=> Menaquinol. Demethylmenaquinol + S-Adenosyl-L-methionine <=> Menaquinol + S-Adenosyl-L-homocysteine (R09736, EC 2.1.1.163). Catalysed by demethylmenaquinone methyltransferase / 2-methoxy-6-polyprenyl-1,4-benzoquinol methylase: ubiE.
  D-Mannose 6-phosphate <=> D-Mannose 1-phosphate (R01818, EC 5.4.2.8). Catalysed by phosphomannomutase / phosphoglucomutase: QC826_02935.
  D-Mannose 1-phosphate <=> GDP-mannose. GTP + D-Mannose 1-phosphate <=> Diphosphate + GDP-mannose (R00885, EC 2.7.7.13). Catalysed by mannose-1-phosphate guanylyltransferase: QC826_21330.
  Uroporphyrinogen III <=> Precorrin 2. 2 S-Adenosyl-L-methionine + Uroporphyrinogen III <=> 2 S-Adenosyl-L-homocysteine + Precorrin 2 (R03194, EC 2.1.1.107). Catalysed by uroporphyrin-III C-methyltransferase: cobA (QC826_01260), cobA (QC826_15955), cobA (QC826_21005).
  Anthranilate <=> Anthraniloyl-CoA. ATP + Anthranilate + CoA <=> AMP + Diphosphate + Anthraniloyl-CoA (R00982, EC 6.2.1.32). Catalysed by 2-aminobenzoate-CoA ligase: QC826_21480.
  Anthraniloyl-CoA <=> 2-Methylquinolin-4-ol. Anthraniloyl-CoA + 2 Malonyl-CoA <=> 2-Methylquinolin-4-ol + 3 CO2 + 3 CoA (R12049, EC 2.3.1.-). Catalysed by acyl carrier protein: acpP (QC826_09205).
  Indoleglycerol phosphate <=> Indole. Indoleglycerol phosphate <=> Indole + D-Glyceraldehyde 3-phosphate (R02340, EC 4.2.1.20). Catalysed by tryptophan synthase beta chain: trpB.
  L-Methionine <=> S-Adenosyl-L-methionine. Orthophosphate + Diphosphate + S-Adenosyl-L-methionine <=> ATP + L-Methionine + H2O (R00177, EC 2.5.1.6). Catalysed by S-adenosylmethionine synthetase: metK (QC826_27920).
  2-[(2-Aminoethylcarbamoyl)methyl]-2-hydroxybutanedioate <=> 2-[(L-Alanin-3-ylcarbamoyl)methyl]-3-(2-aminoethylcarbamoyl)-2-hydroxypropanoate. ATP + 2-[(2-Aminoethylcarbamoyl)methyl]-2-hydroxybutanedioate + L-2,3-Diaminopropanoate <=> AMP + Diphosphate + 2-[(L-Alanin-3-ylcarbamoyl)methyl]-3-(2-aminoethylcarbamoyl)-2-hydroxypropanoate (R12311, EC 6.3.2.55). Catalysed by 2-[(L-alanin-3-ylcarbamoyl)methyl]-3-(2-aminoethylcarbamoyl)-2-hydroxypropanoate/diaminobutyryl-citryl-ethanolamine synthase: QC826_07720.
  dTDP-glucose <=> dTDP-4-oxo-6-deoxy-D-glucose. dTDP-glucose <=> dTDP-4-oxo-6-deoxy-D-glucose + H2O (R06513, EC 4.2.1.46). Catalysed by dTDP-glucose 4,6-dehydratase: rfbB (QC826_02905).
  dTDP-4-dehydro-beta-L-rhamnose <=> dTDP-L-rhamnose. dTDP-L-rhamnose + NADP+ <=> dTDP-4-dehydro-beta-L-rhamnose + NADPH + H+ (R02777, EC 1.1.1.133). Catalysed by dTDP-4-dehydrorhamnose reductase: rfbD (QC826_02920).
  Prephenate <=> L-Arogenate. Oxaloacetate + L-Arogenate <=> L-Aspartate + Prephenate (R01731, EC 2.6.1.57). Catalysed by aromatic-amino-acid transaminase: QC826_07485, QC826_17595.
  L-Arogenate <=> L-Phenylalanine. L-Arogenate <=> L-Phenylalanine + H2O + CO2 (R00691, EC 4.2.1.51, 4.2.1.91). Catalysed by cyclohexadienyl dehydratase: aroQ.
  L-Glutamate + L-Cysteine => gamma-L-Glutamyl-L-cysteine. ATP + L-Glutamate + L-Cysteine <=> ADP + Orthophosphate + gamma-L-Glutamyl-L-cysteine (R00894, EC 6.3.2.2). Catalysed by glutamate---cysteine ligase: gshA (QC826_25195), gshA (QC826_28740).
  L-Histidine => Hercynine. L-Histidine + 3 S-Adenosyl-L-methionine + H+ <=> Hercynine + 3 S-Adenosyl-L-homocysteine (R01169, EC 2.1.1.44). Catalysed by L-histidine Nalpha-methyltransferase: egtD (QC826_18530).
  trans,trans-Farnesyl diphosphate <=> di-trans,poly-cis-Undecaprenyl diphosphate. trans,trans-Farnesyl diphosphate + 8 Isopentenyl diphosphate <=> di-trans,poly-cis-Undecaprenyl diphosphate + 8 Diphosphate (R06447, EC 2.5.1.31). Catalysed by undecaprenyl diphosphate synthase: uppS (QC826_16310).
  trans,trans-Farnesyl diphosphate <=> all-trans-Octaprenyl diphosphate. trans,trans-Farnesyl diphosphate + 5 Isopentenyl diphosphate <=> all-trans-Octaprenyl diphosphate + 5 Diphosphate (R09248, EC 2.5.1.90). Catalysed by octaprenyl-diphosphate synthase: ispB (QC826_23465).
  S-Farnesyl protein <=> Protein C-terminal S-farnesyl-L-cysteine. S-Farnesyl protein + H2O <=> Protein C-terminal S-farnesyl-L-cysteine + Peptide (R09845, EC 3.4.24.84). Catalysed by STE24 endopeptidase: QC826_20795.
  Acyl-carrier protein + Malonyl-CoA <=> Malonyl-[acyl-carrier protein]. Malonyl-CoA + Acyl-carrier protein <=> CoA + Malonyl-[acyl-carrier protein] (R01626, EC 2.3.1.39). Catalysed by [acyl-carrier-protein] S-malonyltransferase: fabD (QC826_09195), QC826_17170.
  Acetyl-CoA <=> Malonyl-CoA. ATP + Acetyl-CoA + HCO3- <=> ADP + Orthophosphate + Malonyl-CoA (R00742, EC 6.4.1.2). Catalysed by acetyl-CoA carboxylase, biotin carboxylase subunit: accC (QC826_02730); acetyl-CoA carboxylase carboxyl transferase subunit alpha: QC826_17715; acetyl-CoA carboxylase carboxyl transferase subunit beta: accD (QC826_06590); acetyl-CoA carboxylase biotin carboxyl carrier protein: accB (QC826_02735).
  Acetaldehyde <=> Acetate. Acetaldehyde + NAD+ + H2O <=> Acetate + NADH + H+ (R00710, EC 1.2.1.3). Catalysed by aldehyde dehydrogenase (NAD+): QC826_17975.
  Acetate <=> Acetyl-CoA. ATP + Acetate + CoA <=> AMP + Diphosphate + Acetyl-CoA (R00235, EC 6.2.1.1). Catalysed by acetyl-CoA synthetase: acs (QC826_22845).
  Propanoyl-CoA + Acetyl-CoA <=> 2-Methylacetoacetyl-CoA. Propanoyl-CoA + Acetyl-CoA <=> CoA + 2-Methylacetoacetyl-CoA (R00927, EC 2.3.1.16). Catalysed by acetyl-CoA acyltransferase: QC826_14105, QC826_26620.
  cis-beta-D-Glucosyl-2-hydroxycinnamate <=> cis-2-Hydroxycinnamate. cis-beta-D-Glucosyl-2-hydroxycinnamate + H2O <=> cis-2-Hydroxycinnamate + D-Glucose (R04998, EC 3.2.1.21). Catalysed by beta-glucosidase: QC826_26295.
  Acetaldehyde <=> Acetate. Acetaldehyde + NADP+ + H2O <=> Acetate + NADPH + H+ (R00711, EC 1.2.1.-). Catalysed by aldehyde dehydrogenase: QC826_25430.
  Malonyl-CoA <=> Dodecanoyl-[acyl-carrier protein]. Malonyl-CoA + Acetyl-CoA <=> Dodecanoyl-[acyl-carrier protein] (R11671). Catalysed by 3-oxoacyl-[acyl-carrier protein] reductase: fabG (QC826_09200), QC826_15550; enoyl-[acyl-carrier protein] reductase I: fabI (QC826_18365); [acyl-carrier-protein] S-malonyltransferase: fabD, QC826_17170.
  Pyruvate <=> Phosphoenolpyruvate. ATP + Pyruvate + H2O <=> AMP + Phosphoenolpyruvate + Orthophosphate (R00199, EC 2.7.9.2). Catalysed by pyruvate, water dikinase: ppsA (QC826_16220).
  Pyruvate <=> Phosphoenolpyruvate. ATP + Pyruvate <=> ADP + Phosphoenolpyruvate (R00200, EC 2.7.1.40). Catalysed by pyruvate kinase: pyk (QC826_01600).
  Pyruvate <=> Acetyl-CoA. Pyruvate + CoA + NAD+ <=> Acetyl-CoA + CO2 + NADH + H+ (R00209, EC 1.2.1.104). Catalysed by pyruvate dehydrogenase E1 component: aceE (QC826_04645); dihydrolipoyl dehydrogenase: lpdA, QC826_30295; pyruvate dehydrogenase E2 component (dihydrolipoyllysine-residue acetyltransferase): aceF (QC826_04650).
  Oxaloacetate <=> Phosphoenolpyruvate. GTP + Oxaloacetate <=> GDP + Phosphoenolpyruvate + CO2 (R00431, EC 4.1.1.32). Catalysed by phosphoenolpyruvate carboxykinase (GTP): QC826_30540.
  Oxaloacetate <=> Phosphoenolpyruvate. ITP + Oxaloacetate <=> IDP + Phosphoenolpyruvate + CO2 (R00726, EC 4.1.1.32). Catalysed by phosphoenolpyruvate carboxykinase (GTP): QC826_30540.
  4-Coumarate <=> 4-Hydroxystyrene. 4-Coumarate <=> 4-Hydroxystyrene + CO2 (R02952, EC 4.1.1.102). Catalysed by flavin prenyltransferase: QC826_30045.
  L-Tyrosine <=> 3-(4-Hydroxyphenyl)pyruvate. L-Tyrosine + 2-Oxoglutarate <=> 3-(4-Hydroxyphenyl)pyruvate + L-Glutamate (R00734, EC 2.6.1.57, 2.6.1.9). Catalysed by histidinol-phosphate aminotransferase: hisC; aromatic-amino-acid transaminase: QC826_07485, QC826_17595.
  Dimethylallyl diphosphate <=> tRNA containing 6-isopentenyladenosine. Dimethylallyl diphosphate + tRNA adenine <=> Diphosphate + tRNA containing 6-isopentenyladenosine (R01122, EC 2.5.1.75). Catalysed by tRNA dimethylallyltransferase: miaA (QC826_03155).
  Dimethylallyl diphosphate <=> 1-Hydroxy-2-methyl-2-butenyl 4-diphosphate. Dimethylallyl diphosphate + 2 Oxidized ferredoxin + H2O <=> 1-Hydroxy-2-methyl-2-butenyl 4-diphosphate + 2 Reduced ferredoxin + 2 H+ (R08210, EC 1.17.7.4). Catalysed by 4-hydroxy-3-methylbut-2-en-1-yl diphosphate reductase: ispH.
  Menaquinone <=> Menaquinol. Menaquinone + H+ + NADH <=> Menaquinol + NAD+ (R02964, EC 1.6.5.2). Catalysed by NAD(P)H dehydrogenase (quinone): wrbA (QC826_14940); NAD(P)H dehydrogenase (quinone): QC826_17830.
  (1R,6R)-1,4,5,5a,6,9-Hexahydrophenazine-1,6-dicarboxylate <=> (1R,10aS)-1,4,10,10a-Tetrahydrophenazine-1,6-dicarboxylate. (1R,6R)-1,4,5,5a,6,9-Hexahydrophenazine-1,6-dicarboxylate + Oxygen <=> (1R,10aS)-1,4,10,10a-Tetrahydrophenazine-1,6-dicarboxylate + Hydrogen peroxide (R11489, EC 1.10.3.16). Catalysed by dihydrophenazinedicarboxylate synthase: QC826_13620.
  (1R,10aS)-1,4,10,10a-Tetrahydrophenazine-1,6-dicarboxylate <=> (5aS)-5,5a-Dihydrophenazine-1,6-dicarboxylate. (1R,10aS)-1,4,10,10a-Tetrahydrophenazine-1,6-dicarboxylate + Oxygen <=> (5aS)-5,5a-Dihydrophenazine-1,6-dicarboxylate + Hydrogen peroxide (R11490, EC 1.10.3.16). Catalysed by dihydrophenazinedicarboxylate synthase: QC826_13620.
  Phylloquinol <=> Phylloquinone. Phylloquinone + NADH + H+ <=> Phylloquinol + NAD+ (R03816, EC 1.6.5.2). Catalysed by NAD(P)H dehydrogenase (quinone): wrbA; NAD(P)H dehydrogenase (quinone): QC826_17830.
  2-Oxoglutarate <=> Succinyl-CoA. 2-Oxoglutarate + CoA + NAD+ <=> Succinyl-CoA + CO2 + NADH + H+ (R08549, EC 1.2.1.105). Catalysed by 2-oxoglutarate dehydrogenase E1 component: QC826_07275; dihydrolipoyl dehydrogenase: lpdA, QC826_30295; 2-oxoglutarate dehydrogenase E2 component (dihydrolipoamide succinyltransferase): odhB (QC826_07280).
  L-Glutamate <=> L-Glutamyl 5-phosphate. ATP + L-Glutamate <=> ADP + L-Glutamyl 5-phosphate (R00239, EC 2.7.2.11). Catalysed by glutamate 5-kinase: proB (QC826_23445).
  L-Glutamate <=> N-Acetyl-L-glutamate. Acetyl-CoA + L-Glutamate <=> CoA + N-Acetyl-L-glutamate (R00259, EC 2.3.1.1). Catalysed by glutamate N-acetyltransferase / amino-acid N-acetyltransferase: argJ (QC826_24045); amino-acid N-acetyltransferase: argA (QC826_05750).
  N-Acetyl-L-glutamate <=> N-Acetyl-L-glutamate 5-phosphate. ATP + N-Acetyl-L-glutamate <=> ADP + N-Acetyl-L-glutamate 5-phosphate (R02649, EC 2.7.2.8). Catalysed by acetylglutamate kinase: argB (QC826_28965).
  Uroporphyrinogen I <=> Coproporphyrinogen I. Uroporphyrinogen I <=> Coproporphyrinogen I + 4 CO2 (R04972, EC 4.1.1.37). Catalysed by uroporphyrinogen decarboxylase: hemE.
  Coproporphyrinogen III <=> Coproporphyrin III. Coproporphyrinogen III + 3 Oxygen <=> Coproporphyrin III + 3 Hydrogen peroxide (R04178, EC 1.3.3.15). Catalysed by protoporphyrinogen/coproporphyrinogen III oxidase: QC826_17585.
  Protoporphyrin <=> Magnesium protoporphyrin. ATP + Protoporphyrin + Magnesium cation + H2O <=> ADP + Orthophosphate + Magnesium protoporphyrin + 2 H+ (R03877, EC 6.6.1.1). Catalysed by magnesium chelatase subunit D: QC826_15960.
  Heme <=> Heme O. Heme + H2O + trans,trans-Farnesyl diphosphate <=> Heme O + Diphosphate (R07411, EC 2.5.1.141). Catalysed by heme o synthase: cyoE (QC826_24420).
  Heme O <=> Heme A. Heme O + H2O + 2 Acceptor <=> Heme A + 2 Reduced acceptor (R07412, EC 1.17.99.9). Catalysed by heme a synthase: QC826_24425.
  3-Phospho-D-glycerate <=> 3-Phospho-D-glyceroyl phosphate. ATP + 3-Phospho-D-glycerate <=> ADP + 3-Phospho-D-glyceroyl phosphate (R01512, EC 2.7.2.3). Catalysed by phosphoglycerate kinase: QC826_01595.
  L-Serine <=> Pyruvate. L-Serine <=> Pyruvate + Ammonia (R00220, EC 4.3.1.17, 4.3.1.19). Catalysed by L-serine dehydratase: QC826_12560; threonine dehydratase: ilvA (QC826_26745); L-serine/L-threonine ammonia-lyase: QC826_11530.
  L-Serine <=> O-Phospho-L-serine. O-Phospho-L-serine + H2O <=> L-Serine + Orthophosphate (R00582, EC 3.1.3.3). Catalysed by phosphoserine phosphatase: serB (QC826_11550); phosphoserine / homoserine phosphotransferase: thrH.
  L-Serine <=> L-Cysteine. L-Serine + Hydrogen sulfide <=> L-Cysteine + H2O (R00891, EC 4.2.1.22). Catalysed by cystathionine beta-synthase: QC826_10945.
  L-Serine <=> L-Cystathionine. L-Serine + L-Homocysteine <=> L-Cystathionine + H2O (R01290, EC 4.2.1.22). Catalysed by cystathionine beta-synthase: QC826_10945.
  L-Cystathionine <=> L-Homocysteine. L-Cystathionine + H2O <=> L-Homocysteine + Ammonia + Pyruvate (R01286, EC 4.4.1.13). Catalysed by cysteine-S-conjugate beta-lyase: QC826_11450.
  L-Homocysteine <=> L-Methionine. 5-Methyltetrahydrofolate + L-Homocysteine <=> Tetrahydrofolate + L-Methionine (R00946, EC 2.1.1.13). Catalysed by 5-methyltetrahydrofolate--homocysteine methyltransferase: metH (QC826_24970).
  2-(2'-Methylthio)ethylmalic acid <=> 3-(2'-Methylthio)ethylmalic acid (R08620, EC 4.2.1.170). Catalysed by 3-isopropylmalate/(R)-2-methylmalate dehydratase large subunit: leuC.
